A KEGG organism pathway
Organism: Candidatus Bathyarchaeota archaeon BA1 (Prokaryotes > Archaea > Bathyarchaeota > unclassified Bathyarchaeota)
Derived from the reference map by orthology, which does not show that the pathway is active here.
Only part of this genome's gene assignments is listed here.

Genes:
* vat_1 (AOA65_0114): vacuolar protein-sorting-associated protein 4 [K12196]
* spt4 (AOA65_1089): transcription elongation factor SPT4 [K15171]
* spt5 (AOA65_2187): transcription elongation factor SPT5 [K15172]

Name of this pathway: Viral life cycle - HIV-1 - Candidatus Bathyarchaeota archaeon BA1
KEGG pathway barc03250
Class: Genetic Information Processing > Information processing in viruses
